Path2Models BMID000000140212: Drug metabolism - other enzymes
Organism: Vibrio splendidus (strain LGP32)
1 reaction and 1 gene.
The model assigns no subsystems; reactions are grouped by the KEGG pathway of their KEGG reaction, so a group may be only a fragment of its pathway. Arrows are two-way because the pipeline did not curate directions.

- H(+) + 6-methylthiopurine + S-adenosyl-L-homocysteine <-> purine-6-thiol + S-adenosyl-L-methionine in the intracellular. S-Adenosyl-L-methionine:thiopurine S-methyltransferase (EC 2.1.1.67), encoded by MetaCyc_GH64_1687_MONOMER.